AGORA2 Gardnerella vaginalis 14019 MetR: Vitamin B2 metabolism
Organism: Gardnerella vaginalis 14019 MetR
4 reactions and 4 genes.
Reactions are grouped by the subsystem they have in other AGORA2 strains.

1. Ferroxidase (FERO), EC 1.16.3.1
   4 Fe2+ + 4 H+ + O2 => 4 Fe3+ + 2 H2O  (cytoplasm)
   Genes: AM507_RS00230

2. GTP diphosphokinase (GTPDPK), EC 2.7.6.5
   ATP + GTP => AMP + Guanosine 3-diphosphate 5-triphosphate + H+  (cytoplasm)
   Genes: AM507_RS04015 or AM507_RS02270

3. Riboflavin Kinase (RBFK), EC 2.7.1.26
   ATP + Riboflavin => ADP + FMN + H+  (cytoplasm)
   Genes: AM507_RS02675 and AM507_RS02675

4. FMN Adenylyltransferase (FMNAT), EC 2.7.7.2
   ATP + FMN + H+ => FAD + Diphosphate  (cytoplasm)
   Genes: AM507_RS02675 and AM507_RS02675